Inositol Phosphate Metabolism in Mus musculus
Subsystem of 1752-0509-4-140-s5 (pvilaca/metabolicmodels), a genome-scale metabolic model of Mus musculus. It holds 64 reactions and 57 genes.

1. Inositol-1,3,4,6-tetrakisphosphate 5-kinase, nucleus (MI1346PKn)
   ATP C10H12N5O13P3 + 1D-myo-Inositol 1,3,4,6-tetrakisphosphate → ADP C10H12N5O10P2 + H+ + 1D myo Inositol 1 3 4 5 6 pentakisphosphate C6H7O21P5  (nucleus)
   Genes: Ipmk

2. Myo Inositol 1 phosphate synthase (MI1PS), EC 5.5.1.4
   D-Glucose 6-phosphate → mi1p-D(c)  (cytosol)
   Genes: Isyna1

3. Myo-inositol 1-phosphatase (MI1PP), EC 3.1.3.25
   H2O + mi1p-D(c) → Myo-Inositol + Phosphate  (cytosol)
   Genes: (Impa1) or (Impa2)

4. Myo-Inositol:oxygen oxidoreductase (INOSTO), EC 1.13.99.1
   Myo-Inositol + O2 → D-Glucuronate + H+ + H2O  (cytosol)
   Genes: Miox

5. Inositol-3,4,5,6-tetrakisphosphate 1-kinase (MI3456PK)
   ATP C10H12N5O13P3 + 1D-myo-Inositol 3,4,5,6-tetrakisphosphate → ADP C10H12N5O10P2 + H+ + 1D myo Inositol 1 3 4 5 6 pentakisphosphate C6H7O21P5  (cytosol)

6. Inositol-1,3,4,5,6-pentakisphosphate 2-kinase (MI13456PK)
   ATP C10H12N5O13P3 + 1D myo Inositol 1 3 4 5 6 pentakisphosphate C6H7O21P5 → ADP C10H12N5O10P2 + H+ + Myo-Inositol hexakisphosphate  (cytosol)

7. Phosphatidylinositol 4-phosphate 3-kinase, endoplasmic reticulum (PI4P3Ker)
   ATP C10H12N5O13P3 + 1-Phosphatidyl-1D-myo-inositol 4-phosphate (Homo sapiens) → ADP C10H12N5O10P2 + H+ + Phosphatidylinositol-3,4-bisphosphate (Homo sapiens)  (endoplasmic reticulum)
   Genes: Pik3c2b

8. Phosphatidylinositol-5-phosphate 3-kinase, endoplasmic reticulum (PI5P3Ker)
   ATP C10H12N5O13P3 + 1-Phosphatidyl-1D-myo-inositol 5-phosphate (Homo sapiens) → ADP C10H12N5O10P2 + H+ + Phosphatidylinositol-3,5-bisphosphate (Homo sapiens)  (endoplasmic reticulum)
   Genes: Pik3c2b

9. Phosphatidylinositol 3-kinase, endoplasmic reticulum (PIK3er)
   ATP C10H12N5O13P3 + Phosphatidylinositol (homo sapiens) → ADP C10H12N5O10P2 + H+ + 1-Phosphatidyl-1D-myo-inositol 3-phosphate (Homo sapiens)  (endoplasmic reticulum)
   Genes: Pik3c2b

10. 5 diphosphoinositol 1 2 3 4 6 pentakisphosphate diphosphohydrolase (PMI12346PH), EC 3.6.1.52
   H2O + 5 Diphosphoinositol pentakisphosphate C6H6O27P7 → H+ + Myo-Inositol hexakisphosphate + Phosphate  (cytosol)
   Genes: (Ip6k3) or (Ip6k1) or (Ip6k1)

11. 5-diphosphoinositol-1,2,3,4,6-pentakisphosphate diphosphohydrolase, nuclear (PMI12346PHn), EC 3.6.1.52
   H2O + 5 Diphosphoinositol pentakisphosphate C6H6O27P7 → H+ + Myo-Inositol hexakisphosphate + Phosphate  (nucleus)
   Genes: (Ip6k2) or (Ip6k1) or (Ip6k2) or (Ip6k2) or (Ip6k1) or (Ip6k2) or (Ip6k3) or (Ip6k2) or (Ip6k2)

12. Diphosphoinositol 1 3 4 6 tetrakisphosphate diphosphohydrolase (PMI1346PH)
   H2O + Diphosphoinositol tetrakisphosphate C6H7O24P6 → H+ + 1D myo Inositol 1 3 4 5 6 pentakisphosphate C6H7O21P5 + Phosphate  (cytosol)
   Genes: (Ip6k3) or (Ip6k1) or (Ip6k1)

13. Diphosphoinositol-1,3,4,6-tetrakisphosphate diphosphohydrolase, nucleus (PMI1346PHn)
   H2O + Diphosphoinositol tetrakisphosphate C6H7O24P6 → H+ + 1D myo Inositol 1 3 4 5 6 pentakisphosphate C6H7O21P5 + Phosphate  (nucleus)
   Genes: (Ip6k3) or (Ip6k2) or (Ip6k1) or (Ip6k2) or (Ip6k2) or (Ip6k1) or (Ip6k2) or (Ip6k2) or (Ip6k2)

14. Inositol 1 3 4 5 triphosphate 6 kinase  nucleus (MI1345PKn)
   ATP C10H12N5O13P3 + 1D myo Inositol 1 3 4 5 tetrakisphosphate C6H8O18P4 → ADP C10H12N5O10P2 + H+ + 1D myo Inositol 1 3 4 5 6 pentakisphosphate C6H7O21P5  (nucleus)
   Genes: Ipmk

15. D-myo-Inositol 1,3,4,5-tetrakisphosphate 5-phosphohydrolase (MI1345PP)
   H2O + 1D myo Inositol 1 3 4 5 tetrakisphosphate C6H8O18P4 → 1D-myo-Inositol 1,3,4-trisphosphate + Phosphate  (cytosol)
   Genes: (Inpp5d) or (Synj1) or (Inppl1) or or (Synj1) or or (Inpp5b) or (Inpp5e) or (Inpp5a)

16. Inositol-1,3,4-trisphosphate 4-phosphatase (MI134P4P), EC 3.1.3.66
   H2O + 1D-myo-Inositol 1,3,4-trisphosphate → 1D-myo-Inositol 1,3-bisphosphate + Phosphate  (cytosol)

17. Inositol-1,3-bisphosphate 3-phosphatase (MI13PP), EC 3.1.3.64
   H2O + 1D-myo-Inositol 1,3-bisphosphate → mi1p-D(c) + Phosphate  (cytosol)

18. ATP:1D-myo-inositol-1,3,4-trisphosphate 6-phosphotransferase (MI134PK), EC 2.7.1.159
   ATP C10H12N5O13P3 + 1D-myo-Inositol 1,3,4-trisphosphate → ADP C10H12N5O10P2 + H+ + 1D-myo-Inositol 1,3,4,6-tetrakisphosphate  (cytosol)

19. D-myo-Inositol 1,3,4-trisphosphate 1-phosphohydrolase (MI134PP), EC 3.1.3.57
   H2O + 1D-myo-Inositol 1,3,4-trisphosphate → 1D-myo-Inositol 3,4-bisphosphate + Phosphate  (cytosol)
   Genes: Inpp1

20. D-myo-Inositol-3,4-bisphosphate 4-phosphohydrolase (MI34PP), EC 3.1.3.66
   H2O + 1D-myo-Inositol 3,4-bisphosphate → mi3p-D(c) + Phosphate  (cytosol)
   Genes: (Inpp4a) or (Inpp4a) or (Inpp4b)

21. 1D-myo-Inositol 3-phosphate phosphohydrolase (MI3PP), EC 3.1.3.25
   H2O + mi3p-D(c) → Myo-Inositol + Phosphate  (cytosol)
   Genes: (Impa1) or (Impa2)

22. Inositol 1 4 5 6  tetrakisphosphate 3 kinase  nucleus (MI1456PKn)
   ATP C10H12N5O13P3 + 1D myo Inositol 1 4 5 6 tetrakisphosphate C6H8O18P4 → ADP C10H12N5O10P2 + H+ + 1D myo Inositol 1 3 4 5 6 pentakisphosphate C6H7O21P5  (nucleus)
   Genes: Ipmk

23. Inositol 1 4 5 triphosphate 6 kinase  nucleus (MI145P6Kn)
   ATP C10H12N5O13P3 + 1D myo Inositol 1 4 5 trisphosphate C6H9O15P3 → ADP C10H12N5O10P2 + H+ + 1D myo Inositol 1 4 5 6 tetrakisphosphate C6H8O18P4  (nucleus)
   Genes: Ipmk

24. Inositol-1,4,5-trisphosphate 3-kinase (MI145PK)
   ATP C10H12N5O13P3 + 1D myo Inositol 1 4 5 trisphosphate C6H9O15P3 → ADP C10H12N5O10P2 + H+ + 1D myo Inositol 1 3 4 5 tetrakisphosphate C6H8O18P4  (cytosol)
   Genes: (Itpka) or (Itpkc) or (Itpkb)

25. Inositol 1 4 5 trisphosphate 3 kinase  nucleus (MI145PKn)
   ATP C10H12N5O13P3 + 1D myo Inositol 1 4 5 trisphosphate C6H9O15P3 → ADP C10H12N5O10P2 + H+ + 1D myo Inositol 1 3 4 5 tetrakisphosphate C6H8O18P4  (nucleus)
   Genes: Ipmk

26. D-myo-Inositol-1,4,5-trisphosphate 5-phosphohydrolase (MI145PP)
   H2O + 1D myo Inositol 1 4 5 trisphosphate C6H9O15P3 → 1D-myo-Inositol 1,4-bisphosphate + Phosphate  (cytosol)
   Genes: (Inpp5d) or (Synj1) or (Inppl1) or or (Synj1) or or (Inpp5b) or (Inpp5e) or (Inpp5a)

27. Inositol-1,4-bisphosphate 4-phosphatase (MI14P4P)
   H2O + 1D-myo-Inositol 1,4-bisphosphate → mi1p-D(c) + Phosphate  (cytosol)

28. D-myo-Inositol-1,4-bisphosphate 1-phosphohydrolase (MI14PP), EC 3.1.3.57
   H2O + 1D-myo-Inositol 1,4-bisphosphate → mi4p-D(c) + Phosphate  (cytosol)
   Genes: Inpp1

29. 1D-myo-Inositol 4-phosphate phosphohydrolase (MI4PP), EC 3.1.3.25
   H2O + mi4p-D(c) → Myo-Inositol + Phosphate  (cytosol)
   Genes: (Impa1) or (Impa2)

30. Phosphatidylinositol-3,4,5-trisphosphate 3-phosphatase (PI345P3P)
   H2O + Phosphatidylinositol-3,4,5-trisphosphate (Homo sapiens) → Phosphatidylinositol 4,5-bisphosphate (Homo sapiens) + Phosphate  (cytosol)
   Genes: Pten

31. Phosphatidylinositol 4,5-bisphosphate 3-kinase (PI45P3K)
   ATP C10H12N5O13P3 + Phosphatidylinositol 4,5-bisphosphate (Homo sapiens) → ADP C10H12N5O10P2 + H+ + Phosphatidylinositol-3,4,5-trisphosphate (Homo sapiens)  (cytosol)
   Genes: (Pik3ca and Pik3r3) or (Pik3cd and Pik3r1) or (Pik3ca and Pik3r1) or (Pik3r1 and Pik3cb) or (Pik3cd and Pik3r1) or (Hcst and Pik3cg) or (Pik3cd and Pik3r2) or (Pik3cb and Pik3r1) or (Pik3r3 and Pik3cb) or (Pik3r2 and Pik3cb) or (Pik3cb and Pik3r1) or (Pik3ca and Pik3r1) or (Pik3r1 and Pik3ca) or (Pik3r5 and Pik3cg) or (Pik3cd and Pik3r3) or (Pik3r1 and Pik3cd) or (Pik3r2 and Pik3ca)

32. Phosphatidylinositol-4,5-bisphosphate 4-phosphatase (PI45P4P)
   H2O + Phosphatidylinositol 4,5-bisphosphate (Homo sapiens) → 1-Phosphatidyl-1D-myo-inositol 5-phosphate (Homo sapiens) + Phosphate  (cytosol)

33. Phosphatidylinositol-5-phosphate 3-kinase (PI5P3K)
   ATP C10H12N5O13P3 + 1-Phosphatidyl-1D-myo-inositol 5-phosphate (Homo sapiens) → ADP C10H12N5O10P2 + H+ + Phosphatidylinositol-3,5-bisphosphate (Homo sapiens)  (cytosol)
   Genes: (Pik3r1 and Pik3cb) or (Pik3r5 and Pik3cg) or (Pik3r1 and Pik3ca) or (Pik3cd and Pik3r1) or (Pik3c2b) or (Pik3c2a) or (Pik3cd and Pik3r2) or (Pik3r1 and Pik3cd) or (Pik3r2 and Pik3cb) or (Pik3ca and Pik3r1) or (Pik3c2g) or (Pik3ca and Pik3r3) or (Pik3cb and Pik3r1) or (Hcst and Pik3cg) or (Pik3r3 and Pik3cb) or (Pik3cd and Pik3r1) or (Pik3r2 and Pik3ca) or (Pik3c3) or (Pik3cd and Pik3r3) or (Pik3cb and Pik3r1) or (Pik3ca and Pik3r1)

34. Phosphatidylinositol-3,5-bisphosphate 3-phosphatase (PI35P3P)
   H2O + Phosphatidylinositol-3,5-bisphosphate (Homo sapiens) → 1-Phosphatidyl-1D-myo-inositol 5-phosphate (Homo sapiens) + Phosphate  (cytosol)
   Genes: (Mtmr3) or (Mtmr3) or (Mtmr3)

35. Phosphatidylinositol-5-phosphate 4-kinase (PI5P4K)
   ATP C10H12N5O13P3 + 1-Phosphatidyl-1D-myo-inositol 5-phosphate (Homo sapiens) → ADP C10H12N5O10P2 + H+ + Phosphatidylinositol 4,5-bisphosphate (Homo sapiens)  (cytosol)
   Genes: (Pi4ka) or (Pi4k2a) or (Pi4kb)

36. Phosphatidylinositol-4,5-bisphosphate 5-phosphatase (PI45P5P)
   H2O + Phosphatidylinositol 4,5-bisphosphate (Homo sapiens) → 1-Phosphatidyl-1D-myo-inositol 4-phosphate (Homo sapiens) + Phosphate  (cytosol)
   Genes: (Synj1) or (Inpp5e) or (Ocrl) or (Synj2) or (Synj1) or (Ocrl) or (Inpp5b)

37. Phosphatidylinositol 4-phosphate 3-kinase (PI4P3K)
   ATP C10H12N5O13P3 + 1-Phosphatidyl-1D-myo-inositol 4-phosphate (Homo sapiens) → ADP C10H12N5O10P2 + H+ + Phosphatidylinositol-3,4-bisphosphate (Homo sapiens)  (cytosol)
   Genes: (Pik3ca and Pik3r1) or (Pik3c2a) or (Pik3cb and Pik3r1) or (Pik3cd and Pik3r1) or (Pik3r1 and Pik3cd) or (Pik3r2 and Pik3cb) or (Pik3r1 and Pik3cb) or (Pik3r2 and Pik3ca) or (Pik3r5 and Pik3cg) or (Pik3cd and Pik3r2) or (Pik3c2g) or (Pik3r1 and Pik3ca) or (Pik3cd and Pik3r1) or (Pik3ca and Pik3r3) or (Pik3cb and Pik3r1) or (Pik3c2b) or (Pik3cd and Pik3r3) or (Pik3r3 and Pik3cb) or (Pik3ca and Pik3r1) or (Hcst and Pik3cg)

38. Phosphatidylinositol 3,4-bisphosphate 5-kinase (PI34P5K)
   ATP C10H12N5O13P3 + Phosphatidylinositol-3,4-bisphosphate (Homo sapiens) → ADP C10H12N5O10P2 + H+ + Phosphatidylinositol-3,4,5-trisphosphate (Homo sapiens)  (cytosol)
   Genes: (Pip5k1a) or (Pip5k1c) or (Pip5k1b)

39. Phosphatidylinositol-4-phosphate 4-phosphatase (PI4PP)
   H2O + 1-Phosphatidyl-1D-myo-inositol 4-phosphate (Homo sapiens) → Phosphatidylinositol (homo sapiens) + Phosphate  (cytosol)

40. Phosphatidylinositol 3-kinase (PIK3)
   ATP C10H12N5O13P3 + Phosphatidylinositol (homo sapiens) → ADP C10H12N5O10P2 + H+ + 1-Phosphatidyl-1D-myo-inositol 3-phosphate (Homo sapiens)  (cytosol)
   Genes: (Pik3r1 and Pik3ca) or (Pik3cd and Pik3r1) or (Pik3c2a) or (Pik3r1 and Pik3cb) or (Pik3cd and Pik3r1) or (Pik3r1 and Pik3cd) or (Pik3cb and Pik3r1) or (Pik3cb and Pik3r1) or (Pik3ca and Pik3r1) or (Pik3r5 and Pik3cg) or (Pik3cd and Pik3r2) or (Pik3c2g) or (Pik3ca and Pik3r1) or (Pik3r3 and Pik3cb) or (Pik3r2 and Pik3ca) or (Pik3ca and Pik3r3) or (Pik3c2b) or (Pik3cd and Pik3r3) or (Pik3r2 and Pik3cb) or (Pik3c3) or (Hcst and Pik3cg)

41. Phosphatidylinositol 3-phosphate 4-kinase (PI3P4K)
   ATP C10H12N5O13P3 + 1-Phosphatidyl-1D-myo-inositol 3-phosphate (Homo sapiens) → ADP C10H12N5O10P2 + H+ + Phosphatidylinositol-3,4-bisphosphate (Homo sapiens)  (cytosol)
   Genes: (Pi4k2a) or (Pi4ka) or (Pip5k1a) or (Pip5k1c) or (Pip5k1b) or (Pi4kb)

42. Phosphatidylinositol 3-phosphate 5-kinase (PI3P5K)
   ATP C10H12N5O13P3 + 1-Phosphatidyl-1D-myo-inositol 3-phosphate (Homo sapiens) → ADP C10H12N5O10P2 + H+ + Phosphatidylinositol-3,5-bisphosphate (Homo sapiens)  (cytosol)
   Genes: (Pip5k1a) or (Pip5k1c) or (Pip5k1b)

43. Phosphatidylinositol-3-phosphate 3-phosphatase (PI3PP)
   H2O + 1-Phosphatidyl-1D-myo-inositol 3-phosphate (Homo sapiens) → Phosphatidylinositol (homo sapiens) + Phosphate  (cytosol)
   Genes: (Mtmr3) or (Mtmr3) or (Mtmr3)

44. Phosphatidylinositol 5-kinase (PIK5)
   ATP C10H12N5O13P3 + Phosphatidylinositol (homo sapiens) → ADP C10H12N5O10P2 + H+ + 1-Phosphatidyl-1D-myo-inositol 5-phosphate (Homo sapiens)  (cytosol)
   Genes: (Pip5k1a) or (Pip5k1c) or (Pip5k1b)

45. Phosphatidylinositol 4,5-bisphosphate phospholipase C (PI45PLC)
   H2O + Phosphatidylinositol 4,5-bisphosphate (Homo sapiens) → Diacylglycerol (homo sapiens) + H+ + 1D myo Inositol 1 4 5 trisphosphate C6H9O15P3  (cytosol)
   Genes: (Plch2) or (Plcb4) or (Plcd1) or (Plcd3) or (Plcz1) or (Plcd4) or or (Plcb3) or (Plcb4) or (Plch1) or (Plcb1) or (Plcxd2) or (Plcg1) or (Plcg1) or (Plcb1) or (Plce1) or (Plcb2) or (Plcg2)

46. Phosphatidylinositol-3,4,5-trisphosphate 3-phosphatase, nuclear (PI345P3Pn)
   H2O + Phosphatidylinositol-3,4,5-trisphosphate (Homo sapiens) → Phosphatidylinositol 4,5-bisphosphate (Homo sapiens) + Phosphate  (nucleus)
   Genes: Pten

47. Phosphatidylinositol 4,5-bisphosphate 3-kinase, nuclear (PI45P3Kn)
   ATP C10H12N5O13P3 + Phosphatidylinositol 4,5-bisphosphate (Homo sapiens) → ADP C10H12N5O10P2 + H+ + Phosphatidylinositol-3,4,5-trisphosphate (Homo sapiens)  (nucleus)

48. Phosphatidylinositol-3,4,5-trisphosphate 5-phosphatase, nuclear (PI345P5Pn)
   H2O + Phosphatidylinositol-3,4,5-trisphosphate (Homo sapiens) → Phosphatidylinositol-3,4-bisphosphate (Homo sapiens) + Phosphate  (nucleus)

49. Phosphatidylinositol-3,4-bisphosphate 3-phosphatase, nuclear (PI34P3Pn)
   H2O + Phosphatidylinositol-3,4-bisphosphate (Homo sapiens) → 1-Phosphatidyl-1D-myo-inositol 4-phosphate (Homo sapiens) + Phosphate  (nucleus)

50. Phosphatidylinositol 4-phosphate 3-kinase, nuclear (PI4P3Kn)
   ATP C10H12N5O13P3 + 1-Phosphatidyl-1D-myo-inositol 4-phosphate (Homo sapiens) → ADP C10H12N5O10P2 + H+ + Phosphatidylinositol-3,4-bisphosphate (Homo sapiens)  (nucleus)

51. Phosphatidylinositol-3,4-bisphosphate 4-phosphatase, nuclear (PI34P4Pn)
   H2O + Phosphatidylinositol-3,4-bisphosphate (Homo sapiens) → 1-Phosphatidyl-1D-myo-inositol 3-phosphate (Homo sapiens) + Phosphate  (nucleus)

52. Phosphatidylinositol-3-phosphate 3-phosphatase, nuclear (PI3P3Pn)
   H2O + 1-Phosphatidyl-1D-myo-inositol 3-phosphate (Homo sapiens) → Phosphatidylinositol (homo sapiens) + Phosphate  (nucleus)

53. Phosphatidylinositol 3-kinase, nuclear (PIK3n)
   ATP C10H12N5O13P3 + Phosphatidylinositol (homo sapiens) → ADP C10H12N5O10P2 + H+ + 1-Phosphatidyl-1D-myo-inositol 3-phosphate (Homo sapiens)  (nucleus)

54. Phosphatidylinositol 3-phosphate 4-kinase, nuclear (PI3P4Kn)
   ATP C10H12N5O13P3 + 1-Phosphatidyl-1D-myo-inositol 3-phosphate (Homo sapiens) → ADP C10H12N5O10P2 + H+ + Phosphatidylinositol-3,4-bisphosphate (Homo sapiens)  (nucleus)

55. Phosphatidylinositol 3,4-bisphosphate 5-kinase, nuclear (PI34P5Kn)
   ATP C10H12N5O13P3 + Phosphatidylinositol-3,4-bisphosphate (Homo sapiens) → ADP C10H12N5O10P2 + H+ + Phosphatidylinositol-3,4,5-trisphosphate (Homo sapiens)  (nucleus)

56. Phosphatidylinositol 4-kinase, nuclear (PIK4n)
   ATP C10H12N5O13P3 + Phosphatidylinositol (homo sapiens) → ADP C10H12N5O10P2 + H+ + 1-Phosphatidyl-1D-myo-inositol 4-phosphate (Homo sapiens)  (nucleus)

57. Phosphatidylinositol-4-phosphate 4-phosphatase, nuclear (PI4P4Pn)
   H2O + 1-Phosphatidyl-1D-myo-inositol 4-phosphate (Homo sapiens) → Phosphatidylinositol (homo sapiens) + Phosphate  (nucleus)

58. Phosphatidylinositol 5-kinase, nuclear (PIK5n)
   ATP C10H12N5O13P3 + Phosphatidylinositol (homo sapiens) → ADP C10H12N5O10P2 + H+ + 1-Phosphatidyl-1D-myo-inositol 5-phosphate (Homo sapiens)  (nucleus)

59. Phosphatidylinositol-5-phosphate 4-kinase, nuclear (PI5P4Kn)
   ATP C10H12N5O13P3 + 1-Phosphatidyl-1D-myo-inositol 5-phosphate (Homo sapiens) → ADP C10H12N5O10P2 + H+ + Phosphatidylinositol 4,5-bisphosphate (Homo sapiens)  (nucleus)

60. Phosphatidylinositol-4,5-bisphosphate 5-phosphatase, nuclear (PI45P5Pn)
   H2O + Phosphatidylinositol 4,5-bisphosphate (Homo sapiens) → 1-Phosphatidyl-1D-myo-inositol 4-phosphate (Homo sapiens) + Phosphate  (nucleus)

61. Phosphatidylinositol 4-phosphate 5-kinase, nuclear (PI4P5Kn)
   ATP C10H12N5O13P3 + 1-Phosphatidyl-1D-myo-inositol 4-phosphate (Homo sapiens) → ADP C10H12N5O10P2 + H+ + Phosphatidylinositol 4,5-bisphosphate (Homo sapiens)  (nucleus)

62. Phosphatidylinositol 4,5-bisphosphate phospholipase C, nucleus (PI45PLCn)
   H2O + Phosphatidylinositol 4,5-bisphosphate (Homo sapiens) → Diacylglycerol (homo sapiens) + H+ + 1D myo Inositol 1 4 5 trisphosphate C6H9O15P3  (nucleus)
   Genes: (Plcb1) or (Plcb1)

63. Phosphatidylinositol 4-phosphate phospholipase C, nucleus (PI4PLCn)
   H2O + 1-Phosphatidyl-1D-myo-inositol 4-phosphate (Homo sapiens) → Diacylglycerol (homo sapiens) + H+ + 1D-myo-Inositol 1,4-bisphosphate  (nucleus)
   Genes: (Plcb1) or (Plcb1)

64. Phosphatidylinositol phospholipase C, nucleus (PIPLCn)
   H2O + Phosphatidylinositol (homo sapiens) → Diacylglycerol (homo sapiens) + H+ + mi1p-D(n)  (nucleus)
   Genes: (Plcb1) or (Plcb1)